Lysine biosynthesis - Rickettsia endosymbiont of Culicoides impunctatus
KEGG pathway rem00300
Organism: Rickettsia endosymbiont of Culicoides impunctatus (Prokaryotes > Bacteria > Alphaproteobacteria > Rickettsia)
Projected from a reference pathway through KEGG orthologs, so not all of it need apply to this organism.
Only part of this genome's gene assignments is listed here.
Class: Metabolism > Amino acid metabolism

Lysine biosynthesis, succinyl-DAP pathway, aspartate => lysine (module M00016, partly present)
Step 1: L-Aspartate => 4-Phospho-L-aspartate. Reaction R00480.
Step 2: 4-Phospho-L-aspartate => L-Aspartate 4-semialdehyde. L-Aspartate 4-semialdehyde + Orthophosphate + NADP+ <=> 4-Phospho-L-aspartate + NADPH + H+ (R02291, EC 1.2.1.11). Catalysed by aspartate-semialdehyde dehydrogenase: asd (LF885_03890).
Step 3: L-Aspartate 4-semialdehyde => (2S,4S)-4-Hydroxy-2,3,4,5-tetrahydrodipicolinate. L-Aspartate 4-semialdehyde + Pyruvate <=> (2S,4S)-4-Hydroxy-2,3,4,5-tetrahydrodipicolinate + H2O (R10147, EC 4.3.3.7). Catalysed by 4-hydroxy-tetrahydrodipicolinate synthase: dapA (LF885_00410).
Step 4: (2S,4S)-4-Hydroxy-2,3,4,5-tetrahydrodipicolinate => 2,3,4,5-Tetrahydrodipicolinate. 2,3,4,5-Tetrahydrodipicolinate + NAD+ + H2O <=> (2S,4S)-4-Hydroxy-2,3,4,5-tetrahydrodipicolinate + NADH + H+ (R04198, EC 1.17.1.8). Catalysed by 4-hydroxy-tetrahydrodipicolinate reductase: dapB (LF885_02430). Alternatively: 2,3,4,5-Tetrahydrodipicolinate + NADP+ + H2O <=> (2S,4S)-4-Hydroxy-2,3,4,5-tetrahydrodipicolinate + NADPH + H+ (R04199, EC 1.17.1.8). Catalysed by 4-hydroxy-tetrahydrodipicolinate reductase: dapB.
Step 5: 2,3,4,5-Tetrahydrodipicolinate => N-Succinyl-2-L-amino-6-oxoheptanedioate. Succinyl-CoA + 2,3,4,5-Tetrahydrodipicolinate + H2O <=> CoA + N-Succinyl-2-L-amino-6-oxoheptanedioate (R04365, EC 2.3.1.117). Catalysed by 2,3,4,5-tetrahydropyridine-2,6-dicarboxylate N-succinyltransferase: dapD (LF885_00535).
Step 6: N-Succinyl-2-L-amino-6-oxoheptanedioate <=> N-Succinyl-LL-2,6-diaminoheptanedioate. Reaction R04475.
Step 7: N-Succinyl-LL-2,6-diaminoheptanedioate => LL-2,6-Diaminoheptanedioate. Reaction R02734.
Step 8: LL-2,6-Diaminoheptanedioate <=> meso-2,6-Diaminoheptanedioate (R02735, EC 5.1.1.7). Catalysed by diaminopimelate epimerase: dapF (LF885_05785).
Step 9: meso-2,6-Diaminoheptanedioate => L-Lysine. Reaction R00451.

Further reactions
meso-2,6-Diaminoheptanedioate => UDP-N-acetylmuramoyl-L-alanyl-gamma-D-glutamyl-meso-2,6-diaminopimelate. ATP + UDP-N-acetylmuramoyl-L-alanyl-D-glutamate + meso-2,6-Diaminoheptanedioate <=> ADP + Orthophosphate + UDP-N-acetylmuramoyl-L-alanyl-gamma-D-glutamyl-meso-2,6-diaminopimelate (R02788, EC 6.3.2.13). Catalysed by UDP-N-acetylmuramoyl-L-alanyl-D-glutamate--2,6-diaminopimelate ligase: LF885_06340.
